Pathway: Sulfur cycle - Fulvivirga lutea
KEGG pathway fuv01320
Organism: Fulvivirga lutea (Prokaryotes > Bacteria > Bacteroidota > Fulvivirga)
Projected from a reference pathway through KEGG orthologs, so not all of it need apply to this organism.
Class: Pathway map

Sulfur is one of the six most common chemical elements CHNOPS that constitute living organisms. This map shows a biogeochemical cycle of sulfur compounds and how different microorganisms are responsible for chemical transformations under different environments including atmospheric, hydrospheric and lithospheric environments. Details of chemical reactions and responsible enzymes are shown in map00920 for Sulfur metabolism. Here chemical transformations are represented by KEGG modules, including sulfur reduction from elemental sulfur to hydrogen sulfide by sulfur-reducing bacteria and archaea, sulfide oxidation from hydrogen sulfide to elemental sulfur by sulfur-oxidizing phototrophs, sulfur oxidataion from thiosulfate to sulfate by sulfur-oxidizing chemotrophs, dissimilatory sulfate reduction by sulfate-reducing bacteria and archaea, and assimilatory sulfate reduction by both prokaryotes and eukaryotes excluding animals.

## Assimilatory sulfate reduction, sulfate => H2S (module M00176, partly present)
Step 1: Sulfate => Adenylyl sulfate. ATP + Sulfate <=> Diphosphate + Adenylyl sulfate (R00529, EC 2.7.7.4). Catalysed by sulfate adenylyltransferase subunit 1: cysN (JR347_04760); sulfate adenylyltransferase subunit 2: cysD (JR347_04765).
Step 2: Adenylyl sulfate => 3'-Phosphoadenylyl sulfate. ATP + Adenylyl sulfate <=> ADP + 3'-Phosphoadenylyl sulfate (R00509, EC 2.7.1.25). Catalysed by adenylylsulfate kinase: cysC (JR347_04770).
Step 3: 3'-Phosphoadenylyl sulfate => Sulfite. Thioredoxin + 3'-Phosphoadenylyl sulfate <=> Thioredoxin disulfide + Sulfite + Adenosine 3',5'-bisphosphate (R02021, EC 1.8.4.8). Catalysed by phosphoadenosine phosphosulfate reductase: JR347_11405.
Step 4: Sulfite => Hydrogen sulfide. Reaction R00858 or R00859. No gene is listed for this step.
